Mada106 (Talon-Jost/SynCom): 3-chlorocatechol degradation II (ortho)
Organism: an organism or community that the file does not name
3 reactions and 6 genes.

- H+ + NADH + Maleylacetate → NAD + 3-Oxoadipate in the cytosol. 3-oxoadipate:NAD+ oxidoreductase (EC 1.3.1.32), encoded by gnl_DSMZ_unitig_0_quiver_consensus_1021417_1022877 or gnl_DSMZ_unitig_0_quiver_consensus_1032980_1034398 or gnl_DSMZ_unitig_0_quiver_consensus_1567961_1566486 or gnl_DSMZ_unitig_0_quiver_consensus_2459018_2457528 or gnl_DSMZ_unitig_0_quiver_consensus_2879809_2881311 or gnl_DSMZ_unitig_0_quiver_consensus_3071914_3070475.
- H+ + NADPH + Maleylacetate → NADP + 3-Oxoadipate in the cytosol. 3-oxoadipate:NADP+ oxidoreductase (EC 1.3.1.32), encoded by gnl_DSMZ_unitig_0_quiver_consensus_1021417_1022877 or gnl_DSMZ_unitig_0_quiver_consensus_1032980_1034398 or gnl_DSMZ_unitig_0_quiver_consensus_1567961_1566486 or gnl_DSMZ_unitig_0_quiver_consensus_2459018_2457528 or gnl_DSMZ_unitig_0_quiver_consensus_2879809_2881311 or gnl_DSMZ_unitig_0_quiver_consensus_3071914_3070475.
- H+ + NADH + 5-Methylmaleylacetate → NAD + 2-Methyl-3-oxoadipate in the cytosol. maleylacetate reductase (EC 1.3.1.32), encoded by gnl_DSMZ_unitig_0_quiver_consensus_1021417_1022877 or gnl_DSMZ_unitig_0_quiver_consensus_1032980_1034398 or gnl_DSMZ_unitig_0_quiver_consensus_1567961_1566486 or gnl_DSMZ_unitig_0_quiver_consensus_2459018_2457528 or gnl_DSMZ_unitig_0_quiver_consensus_2879809_2881311 or gnl_DSMZ_unitig_0_quiver_consensus_3071914_3070475.